One subsystem of Bordetella_SEED_model (cristalzucsd/Achromobacter_xylosoxidans), a genome-scale metabolic model of Achromobacter: 23 reactions and 26 genes.
The model file names no subsystems; reactions are grouped by the subsystem or pathway that their identifiers have in BiGG, VMH, KEGG or MetaCyc, so a group may be only a fragment of its pathway.

reaction | equation | compartment | EC | gene rule | PMID
Dodecanoyl acyl carrier protein malonyl CoA C acyltransferasedecarboxylating oxoacyl and enoyl reducing | 2 H+ + NADH + (2E)-Dodecenoyl-[acp] => NAD + Dodecanoyl-ACP | cytosol_0 | 1.3.1.9, 2.3.1.86 | fig or 222.273.peg.4909 or fig or 222.273.peg.795 | -
dodecanoyl acyl carrier protein malonyl acyl carrier protein C acyltransferase decarboxylating | Malonyl-acyl-carrierprotein- + Dodecanoyl-ACP => CO2 + ACP + 3-oxotetradecanoyl-acp | cytosol_0 | 2.3.1.179, 2.3.1.180, 2.3.1.41 | fig or 222.273.peg.1396 and (fig or 222.273.peg.1400 or fig or 222.273.peg.3397) | -
Acyl carrier protein acetyltransferase | H+ + CoA + hexadecanoyl-acp <=> ACP + Palmitoyl-CoA | cytosol_0 | - | fig or 222.273.peg.1397 | -
Malonyl CoA acyl carrier protein S malonyltransferase | H+ + ACP + Malonyl-CoA <=> CoA + Malonyl-acyl-carrierprotein- | cytosol_0 | 2.3.1.39, 2.3.1.85, 2.3.1.86 | fig or 222.273.peg.1397 | -
butyryl acyl carrier protein malonyl acyl carrier protein C acyltransferase decarboxylating | Malonyl-acyl-carrierprotein- + Butyryl-ACP => CO2 + ACP + 3-Oxohexanoyl-[acp] | cytosol_0 | 2.3.1.179, 2.3.1.180, 2.3.1.41 | fig or 222.273.peg.1396 and (fig or 222.273.peg.1400 or fig or 222.273.peg.3397) | -
R08157 | H2O + Octanoyl-ACP <=> H+ + ACP + octanoate | cytosol_0 | 3.1.2.-, 3.1.2.14 | fig or 222.273.peg.249 or fig or 222.273.peg.248 | -
acetyl CoA acyl carrier protein S acetyltransferase | Acetyl-CoA + ACP <=> CoA + Acetyl-ACP | cytosol_0 | 2.3.1.179, 2.3.1.180, 2.3.1.38 | (fig or 222.273.peg.3397 or fig or 222.273.peg.1400) and fig or 222.273.peg.1396 | -
Acyl acyl carrier protein malonyl acyl carrier protein C acyltransferase decarboxylating | Malonyl-acyl-carrierprotein- + Acetyl-ACP => CO2 + ACP + Acetoacetyl-ACP | cytosol_0 | 2.3.1.179, 2.3.1.180, 2.3.1.41 | fig or 222.273.peg.1396 and (fig or 222.273.peg.1400 or fig or 222.273.peg.3397) | -
R08158 | H2O + Decanoyl-ACP <=> H+ + ACP + Decanoate | cytosol_0 | 3.1.2.-, 3.1.2.14 | fig or 222.273.peg.248 or fig or 222.273.peg.249 | -
hexanoyl acyl carrier protein malonyl acyl carrier protein C acyltransferase decarboxylating | H+ + Malonyl-acyl-carrierprotein- + Hexanoyl-ACP => CO2 + ACP + 3-oxooctanoyl-acp | cytosol_0 | 2.3.1.179, 2.3.1.180, 2.3.1.41 | fig or 222.273.peg.1396 and (fig or 222.273.peg.3397 or fig or 222.273.peg.1400) | -
Decanoyl acyl carrier protein malonyl acyl carrier protein C acyltransferase decarboxylating | Malonyl-acyl-carrierprotein- + Decanoyl-ACP => CO2 + ACP + 3-oxododecanoyl-acp | cytosol_0 | 2.3.1.179, 2.3.1.180, 2.3.1.41 | (fig or 222.273.peg.3397 or fig or 222.273.peg.1400) and fig or 222.273.peg.1396 | -
Tetradecanoyl acyl carrier protein malonyl acyl carrier protein C acyltransferase decarboxylating | Myristoyl-ACP + Malonyl-acyl-carrierprotein- => CO2 + ACP + 3-oxohexadecanoyl-acp | cytosol_0 | 2.3.1.179, 2.3.1.180, 2.3.1.41 | (fig or 222.273.peg.1400 or fig or 222.273.peg.3397) and fig or 222.273.peg.1396 | -
Octanoyl acyl carrier protein malonyl acyl carrier protein C acyltransferase decarboxylating | Malonyl-acyl-carrierprotein- + Octanoyl-ACP => CO2 + ACP + 3-oxodecanoyl-acp | cytosol_0 | 2.3.1.179, 2.3.1.180, 2.3.1.41 | fig or 222.273.peg.1396 and (fig or 222.273.peg.3397 or fig or 222.273.peg.1400) | -
Decanoyl acyl carrier protein malonyl CoA C acyltransferasedecarboxylating oxoacyl and enoyl reducing | 2 H+ + NADH + (2E)-Decenoyl-[acp] => NAD + Decanoyl-ACP | cytosol_0 | 1.3.1.9, 2.3.1.86 | fig or 222.273.peg.4909 or fig or 222.273.peg.795 | -
Butyryl acyl carrier protein malonyl CoA C acyltransferasedecarboxylating oxoacyl and enoyl reducing | 2 H+ + NADH + But-2-enoyl-[acyl-carrier protein] => NAD + Butyryl-ACP | cytosol_0 | 1.3.1.9, 2.3.1.86 | fig or 222.273.peg.795 or fig or 222.273.peg.4909 | -
R07765 | H+ + NADH + (2E)-Octadecenoyl-[acp] <=> NAD + Stearoyl-[acyl-carrier protein] | cytosol_0 | 1.3.1.-, 1.3.1.9 | fig or 222.273.peg.4909 or fig or 222.273.peg.795 | -
Octanoyl acyl carrier protein malonyl CoA C acyltransferasedecarboxylating oxoacyl and enoyl reducing | H+ + NADH + (2E)-Octenoyl-[acp] => NAD + Octanoyl-ACP | cytosol_0 | 1.3.1.9, 2.3.1.86 | fig or 222.273.peg.4909 or fig or 222.273.peg.795 | -
Palmitate CoA ligase AMP forming | ATP + CoA + Palmitate => PPi + H+ + AMP + Palmitoyl-CoA | cytosol_0 | 6.2.1.3 | fig or 222.273.peg.3851 or fig or 222.273.peg.2441 or fig or 222.273.peg.984 or fig or 222.273.peg.4816 or fig or 222.273.peg.4374 or fig or 222.273.peg.5795 or fig or 222.273.peg.3521 or fig or 222.273.peg.2425 or fig or 222.273.peg.4652 or fig or 222.273.peg.5635 or fig or 222.273.peg.2869 or fig or 222.273.peg.4651 or fig or 222.273.peg.4296 or fig or 222.273.peg.912 or fig or 222.273.peg.1053 or fig or 222.273.peg.4143 | -
Acetyl CoA carbon dioxide ligase ADP forming | ATP + Acetyl-CoA + H2CO3 <=> H+ + ADP + Phosphate + Malonyl-CoA | cytosol_0 | 6.4.1.2 | fig or 222.273.peg.238 | -
Hexadecanoyl acyl carrier protein malonyl CoA C acyltransferasedecarboxylating oxoacyl and enoyl reducing | H+ + NADH + (2E)-Hexadecenoyl-[acp] => NAD + hexadecanoyl-acp | cytosol_0 | 1.3.1.9, 2.3.1.86 | fig or 222.273.peg.4909 or fig or 222.273.peg.795 | -
Tetradecanoyl acyl carrier protein malonyl CoA C acyltransferasedecarboxylating oxoacyl and enoyl reducing | NAD + Myristoyl-ACP <=> 2 H+ + NADH + (2E)-Tetradecenoyl-[acp] | cytosol_0 | 1.3.1.9, 2.3.1.86 | fig or 222.273.peg.795 or fig or 222.273.peg.4909 | -
3R 3 Hydroxypalmitoyl acyl carrier protein hydro lyase | H2O + (2E)-Tetradecenoyl-[acp] => HMA | cytosol_0 | 2.3.1.85, 2.3.1.86, 4.2.1.59 | unknown gene | -
Hexanoyl acyl carrier protein malonyl CoA C acyltransferasedecarboxylating oxoacyl and enoyl reducing | H+ + NADH + (2E)-Hexenoyl-[acp] => NAD + Hexanoyl-ACP | cytosol_0 | 1.3.1.9, 2.3.1.86 | fig or 222.273.peg.795 or fig or 222.273.peg.4909 | -

Genes: fig, 222.273.peg.1396, 222.273.peg.1400, 222.273.peg.3397, 222.273.peg.4909, 222.273.peg.795, 222.273.peg.1397, 222.273.peg.249, 222.273.peg.248, 222.273.peg.3851, 222.273.peg.2441, 222.273.peg.984, 222.273.peg.4816, 222.273.peg.4374, 222.273.peg.5795, 222.273.peg.3521, 222.273.peg.2425, 222.273.peg.4652, 222.273.peg.5635, 222.273.peg.2869, 222.273.peg.4651, 222.273.peg.4296, 222.273.peg.912, 222.273.peg.1053, 222.273.peg.4143, 222.273.peg.238

Subsystem: Fatty acid biosynthesis